One subsystem of Path2Models BMID000000140466, a genome-scale metabolic model of Macaca mulatta: 1 reaction and 1 gene.
The model assigns no subsystems; reactions are grouped by the KEGG pathway of their KEGG reaction, so a group may be only a fragment of its pathway. Arrows are two-way because the pipeline did not curate directions.

reaction | equation | compartment | EC | gene rule | PMID
L-Tryptophan decarboxy-lyase | H(+) + L-tryptophan zwitterion ⇌ CO(2) + tryptaminium | intracellular | 4.1.1.28 | DDC | -

Subsystem: Indole alkaloid biosynthesis